no_parentheses (marichards/methanococcus): Branched Chain Amino Acid Biosynthesis
Organism: an organism or community that the file does not name
14 reactions and 10 genes.

- 2-Oxoglutarate + L-Leucine ⇌ L-Glutamate + 4MOP in the cytoplasm. L-Leucine:2-oxoglutarate aminotransferase (EC 2.6.1.42, 2.6.1.6, 2.6.1.67), encoded by mmp0132.
- 2_3-Dihydroxy-3-methylvalerate → H2O + 3MOP in the cytoplasm. (R)-2,3-Dihydroxy-3-methylpentanoate hydro-lyase (EC 4.2.1.9), encoded by mmp0318.
- NAD + 3-Isopropylmalate ⇌ H + NADH + 2-isopropyl-3-oxosuccinate in the cytoplasm. 3-Isopropylmalate:NAD+ oxidoreductase (EC 1.1.1.85), encoded by mmp0539.
- NADP + 2_3-Dihydroxy-3-methylvalerate ⇌ H + NADPH + R-3-Hydroxy-3-methyl-2-oxopentanoate in the cytoplasm. (R)-2,3-Dihydroxy-3-methylpentanoate:NADP+ oxidoreductase (EC 1.1.1.86), encoded by mmp0654.
- 2-Aceto-2-hydroxybutanoate ⇌ R-3-Hydroxy-3-methyl-2-oxopentanoate in the cytoplasm. (S)-2-Aceto-2-hydroxybutanoate:NADP+ oxidoreductase (isomerizing) (EC 1.1.1.86, 5.4.99.3), encoded by mmp0654.
- H + NADPH + ALCTT ⇌ NADP + 2_3-Dihydroxy-isovalerate in the cytoplasm. 2,3-Dihydroxy-3-methylbutanoate:NADP+ oxidoreductase (isomerizing) (EC 1.1.1.86), encoded by mmp0654.
- 2_3-Dihydroxy-isovalerate → H2O + 3-Methyl-2-oxobutanoate in the cytoplasm. 2,3-Dihydroxy-3-methylbutanoate hydro-lyase (EC 4.2.1.9), encoded by mmp0318.
- Acetyl-CoA + H2O + 3-Methyl-2-oxobutanoate → H + CoA + 2-Isopropylmalate in the cytoplasm. 3-Carboxy-3-hydroxy-4-methylpentanoate 3-methyl-2-oxobutanoate-lyase (EC 2.3.3.13, 4.1.3.12), encoded by mmp1063.
- 2-Isopropylmalate ⇌ H2O + 2-Isopropylmaleate in the cytoplasm. 2-Isopropylmalate hydro-lyase (EC 4.2.1.33), encoded by mmp0136 or mmp1149.
- 3-Isopropylmalate ⇌ H2O + 2-Isopropylmaleate in the cytoplasm. 3-Isopropylmalate hydro-lyase (EC 4.2.1.33), encoded by mmp1149 and mmp0136.
- NADP + 2_3-Dihydroxy-isovalerate ⇌ H + NADPH + 2-Oxo-3-hydroxyisovalerate in the cytoplasm. (R)-2,3-Dihydroxy-3-methylbutanoate:NADP+ oxidoreductase (EC 1.1.1.86), encoded by mmp0654.
- NADP + Pantoate ⇌ H + NADPH + 2-Dehydropantoate in the cytoplasm. (R)-Pantoate:NADP+ 2-oxidoreductase (EC 1.1.1.169), encoded by mmp0672 or mmp0654.
- L-Threonine → NH3 + 2-Oxobutyrate in the cytoplasm. L-threonine ammonia-lyase (EC 4.3.1.19), no gene assigned.
- 2-Hydroxyethyl-ThPP + 2-Oxobutyrate ⇌ 2-Aceto-2-hydroxybutanoate + TPP in the cytoplasm. (S)-2-Aceto-2-hydroxybutanoate pyruvate-lyase (carboxylating) (EC 2.2.1.6), encoded by mmp0651 and mmp0650.

Genes: mmp1063, mmp0132, mmp0318, mmp0539, mmp0654, mmp0651, mmp0650, mmp0136, mmp1149, mmp0672